One subsystem of Lactobacillus casei strain N87 (Tjmoutinho/Lactobacillus), a genome-scale metabolic model of Lacticaseibacillus casei: 7 reactions and 6 genes.
The model file names no subsystems; reactions are grouped by the subsystem or pathway that their identifiers have in BiGG, VMH, KEGG or MetaCyc, so a group may be only a fragment of its pathway.

- 2-Oxoglutarate + L-Tyrosine <=> L-Glutamate + p-hydroxyphenylpyruvate in the cytosol. L-Tyrosine:2-oxoglutarate aminotransferase (EC 2.6.1.1, 2.6.1.5, 2.6.1.57), encoded by (1582__SBML_DOT.SBML_DOT__peg_._1676 or 1582__SBML_DOT.SBML_DOT__peg_._2781) or (1582__SBML_DOT.SBML_DOT__peg_._102 or 1582__SBML_DOT.SBML_DOT__peg_._1154) or (1582__SBML_DOT.SBML_DOT__peg_._2716 or 1582__SBML_DOT.SBML_DOT__peg_._2727).
- S-Adenosyl-L-methionine + 2-Octaprenyl-6-methoxy-1,4-benzoquinone => S-Adenosyl-homocysteine + H+ + 2-Octaprenyl-3-methyl-6-methoxy-1,4-benzoquinone in the cytosol. rxn03397_c (EC 2.1.1.201), no gene assigned.
- NADPH + O2 + H+ + 2-Octaprenyl-3-methyl-6-methoxy-1,4-benzoquinone => H2O + NADP + 2-Octaprenyl-3-methyl-5-hydroxy-6-methoxy-1,4-benzoquinone in the cytosol. 2-Octaprenyl-3-methyl-6-methoxy-1,4-benzoquinone ,NADPH2:oxygen oxidoreductase (EC 1.14.13.-), no gene assigned.
- S-Adenosyl-L-methionine + 2-Octaprenyl-3-methyl-5-hydroxy-6-methoxy-1,4-benzoquinone => S-Adenosyl-homocysteine + H+ + Ubiquinone-8 in the cytosol. 3-demethylubiquinone-9 3-o-methyltransferase (EC 2.1.1.64), no gene assigned.
- S-Adenosyl-L-methionine + 2-Octaprenyl-6-hydroxyphenol => S-Adenosyl-homocysteine + H+ + 2-Octaprenyl-6-methoxyphenol in the cytosol. S-adenosyl-L-methionine:3-(all-trans-octaprenyl)benzene-1,2-diol 2-O-methyltransferase (EC 2.1.1.222), no gene assigned.
- 4-Hydroxybenzoate + Farnesylfarnesylgeraniol => PPi + H+ + 3-Octaprenyl-4-hydroxybenzoate in the cytosol. all-trans-octaprenyl-diphosphate:4-hydroxybenzoate 3-octaprenyltransferase (EC 2.5.1.-, 2.5.1.39), no gene assigned.
- H+ + 3-Octaprenyl-4-hydroxybenzoate => CO2 + 2-Octaprenylphenol in the cytosol. 3-octaprenyl-4-hydroxybenzoate carboxy-lyase (EC 4.1.1.-), no gene assigned.

Genes: 1582__SBML_DOT.SBML_DOT__peg_._1676, 1582__SBML_DOT.SBML_DOT__peg_._2781, 1582__SBML_DOT.SBML_DOT__peg_._102, 1582__SBML_DOT.SBML_DOT__peg_._1154, 1582__SBML_DOT.SBML_DOT__peg_._2716, 1582__SBML_DOT.SBML_DOT__peg_._2727

Subsystem: Ubiquinone and other terpenoid-quinone biosynthesis